Biosynthesis of type II polyketide products in Methanosalsum zhilinae (strain DSM 4017 / NBRC 107636 / OCM 62 / WeN5)
Subsystem of Path2Models BMID000000140750, a genome-scale metabolic model of Methanosalsum zhilinae (strain DSM 4017 / NBRC 107636 / OCM 62 / WeN5). It holds 1 reaction and 2 genes.
The model assigns no subsystems; reactions are grouped by the KEGG pathway of their KEGG reaction, so a group may be only a fragment of its pathway. Arrows are two-way because the pipeline did not curate directions.

- 2 H(+) + NADH(2-) + flavin mononucleotide <-> FMNH2 + NAD(+) in the intracellular. FMNH2:NAD+ oxidoreductase (EC 1.5.1.-, 1.5.1.29, 1.5.1.39, 1.5.1.41, 1.5.1.42), encoded by MetaCyc_GHPZ_381_MONOMER or MetaCyc_GHPZ_798_MONOMER.